One subsystem of Gut microbiome atlas model msp_0581, a genome-scale metabolic model of Firmicutes bacterium CAG:212 / [Clostridium] sp. 2789STDY5834871 (metagenomic species pangenome msp_0581): 13 reactions.
The model file names no subsystems; reactions are grouped by the subsystem or pathway that their identifiers have in BiGG, VMH, KEGG or MetaCyc, so a group may be only a fragment of its pathway.

reaction | equation | compartment | EC | gene rule | PMID
D-Ribose 1,5-phosphomutase | Ribose 1-phosphate ⇌ ribose-5-phosphate | cytosol | 5.4.2.2, 5.4.2.7 | - | -
ATP:D-ribose-5-phosphate pyrophosphotransferase | ATP + ribose-5-phosphate → AMP + PRPP | cytosol | 2.7.6.1 | - | -
D-Ribose-5-phosphate ketol-isomerase | ribose-5-phosphate ⇌ D-Ribulose5-phosphate | cytosol | 5.3.1.6 | - | -
D-Ribulose-5-phosphate 3-epimerase | D-Ribulose5-phosphate ⇌ D-Xylulose5-phosphate | cytosol | 5.1.3.1 | - | -
D-Xylulose 5-phosphate D-glyceraldehyde-3-phosphate-lyase | Phosphate + H+ + D-Xylulose5-phosphate → H2O + Glyceraldehyde3-phosphate + Acetylphosphate | cytosol | 4.1.2.9 | - | -
2-Deoxy-D-ribose-5-phosphate acetaldehyde-lyase | deoxyribose-5-phosphate ⇌ Acetaldehyde + Glyceraldehyde3-phosphate | cytosol | 4.1.2.4 | - | -
Sedoheptulose-7-phosphate:D-glyceraldehyde-3-phosphate | Glyceraldehyde3-phosphate + Sedoheptulose7-phosphate → ribose-5-phosphate + D-Xylulose5-phosphate | cytosol | 2.2.1.1 | - | -
Sedoheptulose-7-phosphate:D-glyceraldehyde-3-phosphate | Glyceraldehyde3-phosphate + Sedoheptulose7-phosphate ⇌ D-fructose-6-phosphate + D-Erythrose4-phosphate | cytosol | 2.2.1.2 | - | -
2-dehydro-3-deoxy-D-gluconate-6-phosphate | 2-Keto-3-deoxy-6-phosphogluconate ⇌ Pyruvate + Glyceraldehyde3-phosphate | cytosol | 4.1.2.14 | - | -
ATP:2-dehydro-3-deoxy-D-gluconate 6-phosphotransferase | ATP + 2-keto-3-deoxygluconate → ADP + 2-Keto-3-deoxy-6-phosphogluconate | cytosol | 2.7.1.45 | - | -
6-Phospho-D-glucono-1,5-lactone lactonohydrolase | H2O + 6-phospho-D-glucono-1-5-lactone → H+ + 6-Phospho-D-gluconate | cytosol | 3.1.1.31 | - | -
2-Deoxy-D-ribose 1-phosphate 1,5-phosphomutase | deoxyribose-1-phosphate ⇌ deoxyribose-5-phosphate | cytosol | 5.4.2.7 | - | -
glycerate kinase | ATP + Glycerate → ADP + 2-Phospho-D-glycerate | cytosol | 2.7.1.31 | - | -

Subsystem: Pentose phosphate pathway